AGORA2 Staphylococcus aureus A5948: Histidine metabolism
Organism: Staphylococcus aureus A5948
17 reactions and 16 genes.

reaction | equation | compartment | EC | gene rule | PMID
ATP phosphoribosyltransferase | ATP + 5-Phospho-alpha-D-ribose 1-diphosphate -> Diphosphate + 1-(5-Phosphoribosyl)-ATP | cytosol | 2.4.2.17 | 553567.3.891_2.peg | -
phosphoribosyl-ATP pyrophosphatase | H2O + 1-(5-Phosphoribosyl)-ATP -> H+ + Diphosphate + 1-(5-Phosphoribosyl)-AMP | cytosol | 3.6.1.31 | 553567.3.899_5_4.peg | -
phosphoribosyl-AMP cyclohydrolase | H2O + 1-(5-Phosphoribosyl)-AMP -> 1-(5-Phosphoribosyl)-5-[(5-phosphoribosylamino)methylideneamino]imidazole-4-carboxamide | cytosol | 3.5.4.19 | 553567.3.899_5_4.peg | -
1-(5-phosphoribosyl)-5-[(5-phosphoribosylamino)methylideneamino)imidazole-4-carboxamide isomerase | 1-(5-Phosphoribosyl)-5-[(5-phosphoribosylamino)methylideneamino]imidazole-4-carboxamide <-> 5-[(5-phospho-1-deoxyribulos-1-ylamino)methylideneamino]-1-(5-phosphoribosyl)imidazole-4-carboxamide | cytosol | 5.3.1.16 | 553567.3.897_6.peg | -
Imidazole-glycerol-3-phosphate synthase | L-glutamine + 5-[(5-phospho-1-deoxyribulos-1-ylamino)methylideneamino]-1-(5-phosphoribosyl)imidazole-4-carboxamide -> 5-Amino-1-(5-Phospho-D-ribosyl)imidazole-4-carboxamide + D-erythro-1-(Imidazol-4-yl)glycerol 3-phosphate + L-glutamate + H+ | cytosol | 2.4.2.- | 553567.3.896_7.peg | -
imidazoleglycerol-phosphate dehydratase | D-erythro-1-(Imidazol-4-yl)glycerol 3-phosphate -> H2O + 3-(Imidazol-4-yl)-2-oxopropyl phosphate | cytosol | 4.2.1.19 | 553567.3.895_8.peg | -
Histidinol-phosphate aminotransferase (EC 2.6.1.9) | 2-Oxoglutarate + L-Histidinol phosphate <-> L-glutamate + 3-(Imidazol-4-yl)-2-oxopropyl phosphate | cytosol | 2.6.1.9 | SAGG_RS10690 and SAGG_RS18225 | -
histidinol-phosphatase | H2O + L-Histidinol phosphate -> L-Histidinol + phosphate | cytosol | 3.1.3.15 | - | -
histidinol dehydrogenase | H2O + L-Histidinol + 2 NAD+ -> 3 H+ + L-histidine + 2 NADH | cytosol | 1.1.1.23 | 553567.3.893_15.peg | -
Histidase | L-histidine -> Ammonium + Urocanate | cytosol | 4.3.1.3 | SAGG_RS10460 | -
Urocanase | H2O + Urocanate -> 4-Imidazolone-5-propanoate | cytosol | 4.2.1.49 | SAGG_RS17440 | -
Imidazolonepropionase | 4-Imidazolone-5-propanoate + H2O -> N-Formimidoyl-L-glutamate + H+ | cytosol | 3.5.2.7 | SAGG_RS17445 | -
formimidoylglutamase | N-Formimidoyl-L-glutamate + H2O + H+ -> Formamide + L-glutamate | cytosol | 3.5.3.8 | SAGG_RS17425 | -
L-histidinol:NAD+ oxidoreductase | L-Histidinol + NAD+ <-> H+ + L-Histidinal + NADH | cytosol | - | SAGG_RS10685 | -
L-histidinal:NAD+ oxidoreductase | H2O + L-Histidinal + NAD+ -> 2 H+ + L-histidine + NADH | cytosol | - | SAGG_RS10685 | -
Imidazole Acetaldeyde Dehydrogenase | H2O + imidazole-4-acetaldehyde + NAD+ -> 2 H+ + imidazol-4-ylacetate + NADH | cytosol | 1.2.1.3 | SAGG_RS08780 or SAGG_RS19365 | -
iad[c] amidohydrolase | H2O + Indole-3-acetamide -> indole-3-acetate + Ammonium | cytosol | 3.5.1.4 | SAGG_RS15530 | -